BF_SR (itsamit/BovineGut): Galactose metabolism
Organism: an organism or community that the file does not name
34 reactions and 43 genes.
The model file names no subsystems; reactions are grouped by the subsystem or pathway that their identifiers have in BiGG, VMH, KEGG or MetaCyc, so a group may be only a fragment of its pathway.

1. 3 O alpha D Galactosyl 1D myo inositol galactohydrolase, EC 3.2.1.22
   Galactinol + H2O ⇌ L-Inositol + Galactose  (c0sr)
   Genes: fig|6666666.1104745.peg.213

2. Epimelibiose galactohydrolase, EC 3.2.1.22
   Epimelibiose + H2O ⇌ D-Mannose + Galactose  (c0sr)
   Genes: fig|6666666.1104745.peg.213

3. melibiose galactohydrolase, EC 3.2.1.22
   Melibiose + H2O ⇌ D-Glucose + Galactose  (c0sr)
   Genes: fig|6666666.1104745.peg.924 or fig|6666666.1104745.peg.213

4. Galactosylglycerol galactohydrolase, EC 3.2.1.22
   Galactosylglycerol + H2O ⇌ Glycerol + Galactose  (c0sr)
   Genes: fig|6666666.1104745.peg.213

5. ATP:D-galactose 1-phosphotransferase, EC 2.7.1.6
   ATP + Galactose ⇌ ADP + H+ + D-Galactose 1-phosphate  (c0sr)
   Genes: fig|6666666.1104745.peg.921

6. UTP alpha D galactose 1 phosphate uridylyltransferase, EC 2.7.7.10
   D-Galactose 1-phosphate + UTP ⇌ PPi + UDP-galactose  (c0sr)
   Genes: fig|6666666.1104745.peg.620 or fig|6666666.1104745.peg.919

7. UDPglucose 4-epimerase, EC 5.1.3.2
   UDP-glucose ⇌ UDP-galactose  (c0sr)
   Genes: fig|6666666.1104745.peg.185 or fig|6666666.1104745.peg.1821 or fig|6666666.1104745.peg.1264 or fig|6666666.1104745.peg.920 or fig|6666666.1104745.peg.1722 or fig|6666666.1104745.peg.89

8. UDP-D-galactopyranose furanomutase, EC 5.4.99.9
   UDP-galactose ⇌ UDP-D-galacto-1,4-furanose  (c0sr)
   Genes: fig|6666666.1104745.peg.186

9. Melibiitol galactohydrolase, EC 3.2.1.22
   Melibiitol + H2O ⇌ Sorbitol + Galactose  (c0sr)
   Genes: fig|6666666.1104745.peg.213

10. D-Galactose 6-phosphate ketol-isomerase, EC 5.3.1.26
   6-Phospho-D-galactose ⇌ D-Tagatose 6-phosphate  (c0sr)
   Genes: fig|6666666.1104745.peg.1989

11. ATP:D-tagatose-6-phosphate 1-phosphotransferase, EC 2.7.1.11, 2.7.1.144, 2.7.1.56
   D-Tagatose 6-phosphate + ATP ⇌ D-Tagatose 1,6-biphosphate + ADP + H+  (c0sr)
   Genes: ((fig|6666666.1104745.peg.1923) and unknown gene) or fig|6666666.1104745.peg.2114 or fig|6666666.1104745.peg.1964 or fig|6666666.1104745.peg.921

12. D tagatose 1 6 bisphosphate D glyceraldehyde 3 phosphate lyase glycerone phosphate forming, EC 4.1.2.40
   D-Tagatose 1,6-biphosphate ⇌ Glycerone-phosphate + Glyceraldehyde3-phosphate  (c0sr)
   Genes: fig|6666666.1104745.peg.298

13. 2 dehydro 3 deoxy D galactonate 6 phosphate D glyceraldehyde 3 phosphate lyase pyruvate forming, EC 4.1.2.21, 4.1.2.55
   2-Dehydro-3-deoxy-D-galactonate 6-phosphate ⇌ Pyruvate + Glyceraldehyde3-phosphate  (c0sr)
   Genes: fig|6666666.1104745.peg.1994 or fig|6666666.1104745.peg.1171

14. Galactitol-1-phosphate:NAD oxidoreductase, EC 1.1.1.-, 1.1.1.251
   NAD + Galactitol 1-phosphate ⇌ NADH + H+ + D-Tagatose 6-phosphate  (c0sr)
   Genes: fig|6666666.1104745.peg.192 or fig|6666666.1104745.peg.226 or fig|6666666.1104745.peg.226 or fig|6666666.1104745.peg.192

15. a-galactosidase (stachyose), EC 3.2.1.22
   Stachyose + H2O → Galactose + Melitose  (c0sr)
   Genes: fig|6666666.1104745.peg.924 or fig|6666666.1104745.peg.213

16. Raffinose galactohydrolase, EC 3.2.1.22
   Melitose + H2O → Sucrose + Galactose  (c0sr)
   Genes: fig|6666666.1104745.peg.924 or fig|6666666.1104745.peg.213

17. Raffinose fructohydrolase, EC 3.2.1.26
   H2O + Melitose → D-Fructose + Melibiose  (c0sr)
   Genes: fig|6666666.1104745.peg.216

18. rxn03838, EC 3.2.1.22
   Manninotriose + H2O → Galactose + Melibiose  (c0sr)
   Genes: fig|6666666.1104745.peg.924 or fig|6666666.1104745.peg.213

19. 3 O alpha D Galactosyl 1D myo inositol galactohydrolase, EC 3.2.1.22
   Galactinol + H2O ⇌ L-Inositol + Galactose  (c0bf)
   Genes: fig|6666666.1032887.peg.1023

20. Epimelibiose galactohydrolase, EC 3.2.1.22
   Epimelibiose + H2O ⇌ Galactose + D-Mannose  (c0bf)
   Genes: fig|6666666.1032887.peg.1023

21. melibiose galactohydrolase, EC 3.2.1.22
   Melibiose + H2O ⇌ D-Glucose + Galactose  (c0bf)
   Genes: fig|6666666.1032887.peg.2971 or fig|6666666.1032887.peg.1999 or fig|6666666.1032887.peg.1991 or fig|6666666.1032887.peg.1533 or fig|6666666.1032887.peg.3028 or fig|6666666.1032887.peg.1023

22. Galactosylglycerol galactohydrolase, EC 3.2.1.22
   Galactosylglycerol + H2O ⇌ Glycerol + Galactose  (c0bf)
   Genes: fig|6666666.1032887.peg.1023

23. ATP:D-galactose 1-phosphotransferase, EC 2.7.1.6
   ATP + Galactose ⇌ ADP + H+ + D-Galactose 1-phosphate  (c0bf)
   Genes: fig|6666666.1032887.peg.824

24. UTP alpha D galactose 1 phosphate uridylyltransferase, EC 2.7.7.10
   D-Galactose 1-phosphate + UTP ⇌ PPi + UDP-galactose  (c0bf)
   Genes: fig|6666666.1032887.peg.823

25. UDPglucose 4-epimerase, EC 5.1.3.2
   UDP-glucose ⇌ UDP-galactose  (c0bf)
   Genes: fig|6666666.1032887.peg.1353 or fig|6666666.1032887.peg.3285 or fig|6666666.1032887.peg.2795 or fig|6666666.1032887.peg.1852 or fig|6666666.1032887.peg.1370

26. UDP-D-galactopyranose furanomutase, EC 5.4.99.9
   UDP-galactose ⇌ UDP-D-galacto-1,4-furanose  (c0bf)
   Genes: fig|6666666.1032887.peg.2799

27. Melibiitol galactohydrolase, EC 3.2.1.22
   Melibiitol + H2O ⇌ Sorbitol + Galactose  (c0bf)
   Genes: fig|6666666.1032887.peg.1023

28. D-Galactose 6-phosphate ketol-isomerase, EC 5.3.1.26
   6-Phospho-D-galactose ⇌ D-Tagatose 6-phosphate  (c0bf)
   Genes: fig|6666666.1032887.peg.897

29. ATP:D-tagatose-6-phosphate 1-phosphotransferase, EC 2.7.1.11, 2.7.1.144, 2.7.1.56
   D-Tagatose 6-phosphate + ATP ⇌ D-Tagatose 1,6-biphosphate + ADP + H+  (c0bf)
   Genes: (unknown gene and (fig|6666666.1032887.peg.599)) or fig|6666666.1032887.peg.3004 or fig|6666666.1032887.peg.1574 or fig|6666666.1032887.peg.3911 or fig|6666666.1032887.peg.824

30. Galactitol-1-phosphate:NAD oxidoreductase, EC 1.1.1.-, 1.1.1.251
   NAD + Galactitol 1-phosphate ⇌ NADH + H+ + D-Tagatose 6-phosphate  (c0bf)
   Genes: fig|6666666.1032887.peg.1817 or fig|6666666.1032887.peg.1817

31. a-galactosidase (stachyose), EC 3.2.1.22
   Stachyose + H2O → Galactose + Melitose  (c0bf)
   Genes: fig|6666666.1032887.peg.1999 or fig|6666666.1032887.peg.2971 or fig|6666666.1032887.peg.3028 or fig|6666666.1032887.peg.1533 or fig|6666666.1032887.peg.1991 or fig|6666666.1032887.peg.1023

32. Raffinose galactohydrolase, EC 3.2.1.22
   Melitose + H2O → Sucrose + Galactose  (c0bf)
   Genes: fig|6666666.1032887.peg.1533 or fig|6666666.1032887.peg.3028 or fig|6666666.1032887.peg.1991 or fig|6666666.1032887.peg.1999 or fig|6666666.1032887.peg.2971 or fig|6666666.1032887.peg.1023

33. sucrose glucohydrolase, EC 3.2.1.10, 3.2.1.20, 3.2.1.48
   H2O + Sucrose → D-Glucose + D-Fructose  (c0bf)
   Genes: fig|6666666.1032887.peg.2887

34. rxn03838, EC 3.2.1.22
   Manninotriose + H2O → Galactose + Melibiose  (c0bf)
   Genes: fig|6666666.1032887.peg.1533 or fig|6666666.1032887.peg.3028 or fig|6666666.1032887.peg.1991 or fig|6666666.1032887.peg.1999 or fig|6666666.1032887.peg.2971 or fig|6666666.1032887.peg.1023